Cardiolipin Biosynthesis CL(a-13:0/a-17:0/18:2(9Z,11Z)/a-15:0)[rac] (SMP0418622, PW431576)

Organism: Mus musculus
Category: Metabolite Pathway / Metabolic
Propagated by homology from PW371917

Description
Cardiolipin (CL) is an important component of the inner mitochondrial membrane where it constitutes about 20% of the total lipid composition. It is essential for the optimal function of numerous enzymes that are involved in mitochondrial energy metabolism (Wikipedia). Cardiolipin biosynthesis occurs mainly in the mitochondria, but there also exists an alternative synthesis route for CDP-diacylglycerol that takes place in the endoplasmic reticulum. This second route may supplement this pathway. All membrane-localized enzymes are coloured dark green in the image. First, dihydroxyacetone phosphate (or glycerone phosphate) from glycolysis is used by the cytosolic enzyme glycerol-3-phosphate dehydrogenase [NAD(+)] to synthesize sn-glycerol 3-phosphate. Second, the mitochondrial outer membrane enzyme glycerol-3-phosphate acyltransferase esterifies an acyl-group to the sn-1 position of sn-glycerol 3-phosphate to form 1-acyl-sn-glycerol 3-phosphate (lysophosphatidic acid or LPA). Third, the enzyme 1-acyl-sn-glycerol-3-phosphate acyltransferase converts LPA into phosphatidic acid (PA or 1,2-diacyl-sn-glycerol 3-phosphate) by esterifying an acyl-group to the sn-2 position of the glycerol backbone. PA is then transferred to the inner mitochondrial membrane to continue cardiolipin synthesis. Fourth, magnesium-dependent phosphatidate cytidylyltransferase catalyzes the conversion of PA into CDP-diacylglycerol. Fifth, CDP-diacylglycerol--glycerol-3-phosphate 3-phosphatidyltransferase synthesizes phosphatidylglycerophosphate (PGP). Sixth, phosphatidylglycerophosphatase and protein-tyrosine phosphatase dephosphorylates PGP to form phosphatidylglycerol (PG). Last, cardiolipin synthase catalyzes the synthesis of cardiolipin by transferring a phosphatidyl group from a second CDP-diacylglycerol to PG. It requires a divalent metal cation cofactor.

Reactions among these elements
1. Dihydroxyacetone phosphate + NADH => Glycerol 3-phosphate + NAD; catalyst: Glycerol-3-phosphate dehydrogenase [NAD(+)], cytoplasmic (Gpd1)
2. Anteisotridecanoyl-CoA + Glycerol 3-phosphate => Coenzyme A + LysoPA(a-13:0/0:0); catalyst: Glycerol-3-phosphate acyltransferase
3. LysoPA(a-13:0/0:0) + Anteisoheptadecanoyl-CoA => PA(a-13:0/a-17:0) + Coenzyme A; catalyst: 1-Acyl-sn-glycerol-3-phosphate acyltransferase epsilon
4. Cytidine triphosphate + PA(a-13:0/a-17:0) => Pyrophosphate + CDP-DG(a-13:0/a-17:0); catalyst: Phosphatidate cytidylyltransferase 2
5. CDP-DG(a-13:0/a-17:0) + Glycerol 3-phosphate => PGP(a-13:0/a-17:0) + Cytidine monophosphate; catalyst: CDP-diacylglycerol--glycerol-3-phosphate 3-phosphatidyltransferase, mitochondrial

Proteins
Glycerol-3-phosphate dehydrogenase [NAD(+)], cytoplasmic (Gpd1, P13707); Glycerol-3-phosphate dehydrogenase [NAD(+)], cytoplasmic (Gpd1, Q5DTS5); 1-Acyl-sn-glycerol-3-phosphate acyltransferase epsilon (Agpat5, Q9D1E8); 1-acyl-sn-glycerol-3-phosphate acyltransferase epsilon (Agpat5, Q8CGN6); Phosphatidate cytidylyltransferase 2 (Cds2, Q99L43); Phosphatidate cytidylyltransferase 2 (Cds2, Q6NSU1); CDP-diacylglycerol--glycerol-3-phosphate 3-phosphatidyltransferase, mitochondrial (Pgs1, Q8BHF7); CDP-diacylglycerol--glycerol-3-phosphate 3-phosphatidyltransferase, mitochondrial (Pgs1, Q8R4R7); Phosphatidylglycerophosphatase and protein-tyrosine phosphatase 1 (Ptpmt1, Q66GT5); Phosphatidylglycerophosphatase and protein-tyrosine phosphatase 1 (Ptpmt1, Q9D622); Glycerol-3-phosphate acyltransferase; Cardiolipin synthase

Genes in the diagram
Gpam, Crls1

Metabolites
Anteisoheptadecanoyl-CoA; Anteisotridecanoyl-CoA; CDP-DG(18:2(9Z,11Z)/a-15:0); CDP-DG(a-13:0/a-17:0); Coenzyme A; Cytidine monophosphate; Cytidine triphosphate; Dihydroxyacetone phosphate; Glycerol 3-phosphate; Hydrogen Ion; LysoPA(a-13:0/0:0); NAD; NADH; PA(a-13:0/a-17:0); PG(16:0/16:0); PGP(a-13:0/a-17:0); Phosphate; Pyrophosphate; Water

References
PMID 3027100, PMID 3755721, PMID 3015943, PMID 1721057, PMID 16682971, PMID 16141072